AGORA2 Helicobacter pylori MALT: Aminosugar metabolism
Organism: Helicobacter pylori MALT
5 reactions and 5 genes.
Reactions are grouped by the subsystem they have in other AGORA2 strains.

- D-Fructose 6-phosphate + L-glutamine => D-Glucosamine 6-phosphate + L-glutamate in the cytoplasm. Glutamine-Fructose-6-Phosphate Transaminase (EC 2.6.1.16), encoded by 1200324.3.138.peg.
- N-Acetyl-D-glucosamine 1-phosphate + H+ + UTP => Diphosphate + UDP-N-acetyl-alpha-D-glucosamine(2-) in the cytoplasm. UDP-N-Acetylglucosamine Diphosphorylase (EC 2.7.7.23), encoded by 1200324.3.1312_5_4.peg.
- UDP-N-acetyl-alpha-D-glucosamine(2-) <=> UDP-N-acetyl-D-galactosamine(2-) in the cytoplasm. UDP-N-Acetylglucosamine 4-Epimerase (EC 5.1.3.7), encoded by A607_RS06250.
- (R)-3-Hydroxytetradecanoyl-[acyl-carrier protein] + UDP-N-acetyl-alpha-D-glucosamine(2-) <=> acyl carrier protein + UDP-3-O-(3-hydroxytetradecanoyl)-N-acetylglucosamine in the cytoplasm. UDP-N-acetylglucosamine acyltransferase (EC 2.3.1.129), encoded by A607_RS07670.
- Phosphoenolpyruvate + UDP-N-acetyl-alpha-D-glucosamine(2-) <=> phosphate + UDP-N-acetyl-3-O-(1-carboxyvinyl)-D-glucosamine in the cytoplasm. UDP-N-acetylglucosamine 1-carboxyvinyltransferase (EC 2.5.1.7), encoded by A607_RS08445.